# Cardiolipin Biosynthesis CL(18:1(11Z)/22:5(7Z,10Z,13Z,16Z,19Z)/18:1(9Z)/16:0) (SMP0094277, PW095298)

Organism: Rattus norvegicus
Category: Metabolic

## Summary
Cardiolipin (CL) is an important component of the inner mitochondrial membrane where it constitutes about 20% of the total lipid composition. It is essential for the optimal function of numerous enzymes that are involved in mitochondrial energy metabolism (Wikipedia). Cardiolipin biosynthesis occurs mainly in the mitochondria, but there also exists an alternative synthesis route for CDP-diacylglycerol that takes place in the endoplasmic reticulum. This second route may supplement this pathway. All membrane-localized enzymes are coloured dark green in the image. First, dihydroxyacetone phosphate (or glycerone phosphate) from glycolysis is used by the cytosolic enzyme glycerol-3-phosphate dehydrogenase [NAD(+)] to synthesize sn-glycerol 3-phosphate. Second, the mitochondrial outer membrane enzyme glycerol-3-phosphate acyltransferase esterifies an acyl-group to the sn-1 position of sn-glycerol 3-phosphate to form 1-acyl-sn-glycerol 3-phosphate (lysophosphatidic acid or LPA). Third, the enzyme 1-acyl-sn-glycerol-3-phosphate acyltransferase converts LPA into phosphatidic acid (PA or 1,2-diacyl-sn-glycerol 3-phosphate) by esterifying an acyl-group to the sn-2 position of the glycerol backbone. PA is then transferred to the inner mitochondrial membrane to continue cardiolipin synthesis. Fourth, magnesium-dependent phosphatidate cytidylyltransferase catalyzes the conversion of PA into CDP-diacylglycerol. Fifth, CDP-diacylglycerol--glycerol-3-phosphate 3-phosphatidyltransferase synthesizes phosphatidylglycerophosphate (PGP). Sixth, phosphatidylglycerophosphatase and protein-tyrosine phosphatase dephosphorylates PGP to form phosphatidylglycerol (PG). Last, cardiolipin synthase catalyzes the synthesis of cardiolipin by transferring a phosphatidyl group from a second CDP-diacylglycerol to PG. It requires a divalent metal cation cofactor.

## Proteins
Phosphatidate cytidylyltransferase (Cds2, G3V8W2); Phosphatidylglycerophosphatase and protein-tyrosine phosphatase 1 (Ptpmt1, G3V7B6); CDP-diacylglycerol--glycerol-3-phosphate 3-phosphatidyltransferase (Pgs1, D4A5W8); Cardiolipin synthase (CMP-forming) (Crls1, Q5U2V5); Glycerol-3-phosphate dehydrogenase [NAD(+)] (Gpd1l, D3ZAP9); Glycerol-3-phosphate acyltransferase 2, mitochondrial (Gpat2, D3ZI76); 1-acylglycerol-3-phosphate O-acyltransferase 1

## Metabolites
CDP-DG(18:1(11Z)/22:5(7Z,10Z,13Z,16Z,19Z)); CDP-DG(18:1(9Z)/16:0); CL(18:1(11Z)/22:5(7Z,10Z,13Z,16Z,19Z)/18:1(9Z)/16:0); Clupanodonoyl-CoA; Coenzyme A; Cytidine monophosphate; Cytidine triphosphate; Dihydroxyacetone phosphate; Glycerol 3-phosphate; Hydrogen Ion; LPA(18:1(11Z)/0:0); NAD; NADH; PA(18:1(11Z)/22:5(7Z,10Z,13Z,16Z,19Z)); PG(18:1(11Z)/22:5(7Z,10Z,13Z,16Z,19Z)); PGP(18:1(11Z)/22:5(7Z,10Z,13Z,16Z,19Z)); Phosphate; Pyrophosphate; Water; cis-Vaccenoyl-CoA

## Reactions
1. NADH + Dihydroxyacetone phosphate + Hydrogen Ion => NAD + Glycerol 3-phosphate; catalysed by Glycerol-3-phosphate dehydrogenase [NAD(+)], cytoplasmic (Gpd1l)
2. Glycerol 3-phosphate + cis-Vaccenoyl-CoA => Coenzyme A + LPA(18:1(11Z)/0:0); catalysed by Glycerol-3-phosphate acyltransferase 2, mitochondrial (Gpat2)
3. Clupanodonoyl-CoA + LPA(18:1(11Z)/0:0) => Coenzyme A + PA(18:1(11Z)/22:5(7Z,10Z,13Z,16Z,19Z)); catalysed by 1-acylglycerol-3-phosphate O-acyltransferase 1
4. Transport: PA(18:1(11Z)/22:5(7Z,10Z,13Z,16Z,19Z)) [Mitochondrial Outer Membrane] => PA(18:1(11Z)/22:5(7Z,10Z,13Z,16Z,19Z)) [Mitochondrial Inner Membrane]
5. Cytidine triphosphate + PA(18:1(11Z)/22:5(7Z,10Z,13Z,16Z,19Z)) => CDP-DG(18:1(11Z)/22:5(7Z,10Z,13Z,16Z,19Z)) + Pyrophosphate; catalysed by Phosphatidate cytidylyltransferase (Cds2); EC 2.7.7.41
6. CDP-DG(18:1(11Z)/22:5(7Z,10Z,13Z,16Z,19Z)) + Glycerol 3-phosphate => Cytidine monophosphate + PGP(18:1(11Z)/22:5(7Z,10Z,13Z,16Z,19Z)); catalysed by CDP-diacylglycerol--glycerol-3-phosphate 3-phosphatidyltransferase (Pgs1); EC 2.7.8.5
7. Water + PGP(18:1(11Z)/22:5(7Z,10Z,13Z,16Z,19Z)) => Phosphate + PG(18:1(11Z)/22:5(7Z,10Z,13Z,16Z,19Z)); catalysed by Phosphatidylglycerophosphatase and protein-tyrosine phosphatase 1 (Ptpmt1)
8. CDP-DG(18:1(9Z)/16:0) + PG(18:1(11Z)/22:5(7Z,10Z,13Z,16Z,19Z)) => Cytidine monophosphate + CL(18:1(11Z)/22:5(7Z,10Z,13Z,16Z,19Z)/18:1(9Z)/16:0); catalysed by Cardiolipin synthase (CMP-forming) (Crls1)

## Linked pathways
Glycolysis via Dihydroxyacetone phosphate